A KEGG organism pathway
Organism: Bacillus sp. Y1 (Prokaryotes > Bacteria > Bacilli > Bacillus) (part 2 of 2)
Derived from the reference map by orthology, which does not show that the pathway is active here.

Further reactions
  Pyruvate <=> Acetyl-CoA. Pyruvate + CoA + NAD+ <=> Acetyl-CoA + CO2 + NADH + H+ (R00209, EC 1.2.1.104). Catalysed by pyruvate dehydrogenase E1 component subunit alpha: pdhA (DOE78_07335); pyruvate dehydrogenase E1 component subunit beta: DOE78_07340; dihydrolipoyl dehydrogenase: lpdA (DOE78_07350), lpdA (DOE78_09075), lpdA (DOE78_16765), lpdA (DOE78_19980); pyruvate dehydrogenase E2 component (dihydrolipoyllysine-residue acetyltransferase): DOE78_07345, DOE78_09070, DOE78_19985.
  Pyruvate <=> Acetyl-CoA. Acetyl-CoA + Formate <=> CoA + Pyruvate (R00212, EC 2.3.1.54). Catalysed by formate C-acetyltransferase: DOE78_14545.
  Succinate semialdehyde <=> Succinate. Succinate semialdehyde + NAD+ + H2O <=> Succinate + NADH + H+ (R00713, EC 1.2.1.16). Catalysed by succinate-semialdehyde dehydrogenase / glutarate-semialdehyde dehydrogenase: DOE78_21610.
  Succinate semialdehyde <=> Succinate. Succinate semialdehyde + NADP+ + H2O <=> Succinate + NADPH + H+ (R00714, EC 1.2.1.16, 1.2.1.79). Catalysed by succinate-semialdehyde dehydrogenase / glutarate-semialdehyde dehydrogenase: DOE78_21610.
  (S)-3-Hydroxybutanoyl-CoA <=> Acetoacetyl-CoA. (S)-3-Hydroxybutanoyl-CoA + NADP+ <=> Acetoacetyl-CoA + NADPH + H+ (R01976, EC 1.1.1.157). Catalysed by 3-hydroxybutyryl-CoA dehydrogenase: DOE78_09030, DOE78_23870.
  L-Glutamate <=> L-Glutamine. 2 L-Glutamate + NADP+ <=> L-Glutamine + 2-Oxoglutarate + NADPH + H+ (R00114, EC 1.4.1.13). Catalysed by glutamate synthase (NADPH) large chain: DOE78_05215, DOE78_12255; glutamate synthase (NADPH) small chain: DOE78_12260.
  L-Glutamate <=> 2-Oxoglutarate. L-Glutamate + NAD+ + H2O <=> 2-Oxoglutarate + Ammonia + NADH + H+ (R00243, EC 1.4.1.2). Catalysed by glutamate dehydrogenase: DOE78_10170, DOE78_16215.
  2-Oxoglutarate <=> Succinyl-CoA. 2-Oxoglutarate + CoA + NAD+ <=> Succinyl-CoA + CO2 + NADH + H+ (R08549, EC 1.2.1.105). Catalysed by dihydrolipoyl dehydrogenase: lpdA.
  4-Aminobutanoate <=> Succinate semialdehyde. 4-Aminobutanoate + 2-Oxoglutarate <=> Succinate semialdehyde + L-Glutamate (R01648, EC 2.6.1.19). Catalysed by 4-aminobutyrate aminotransferase / (S)-3-amino-2-methylpropionate transaminase / 5-aminovalerate transaminase: DOE78_21615.
  L-Glutamyl-tRNA(Glu) <=> (S)-4-Amino-5-oxopentanoate. L-Glutamyl-tRNA(Glu) + NADPH + H+ <=> (S)-4-Amino-5-oxopentanoate + tRNA(Glu) + NADP+ (R04109, EC 1.2.1.70). Catalysed by glutamyl-tRNA reductase: DOE78_18060.
  (S)-4-Amino-5-oxopentanoate <=> 5-Aminolevulinate. 5-Aminolevulinate <=> (S)-4-Amino-5-oxopentanoate (R02272, EC 5.4.3.8). Catalysed by glutamate-1-semialdehyde 2,1-aminomutase: DOE78_05220, hemL (DOE78_18035).
  5-Aminolevulinate <=> Porphobilinogen. 2 5-Aminolevulinate <=> Porphobilinogen + 2 H2O (R00036, EC 4.2.1.24). Catalysed by porphobilinogen synthase: DOE78_18040.
  Porphobilinogen <=> Hydroxymethylbilane. 4 Porphobilinogen + H2O <=> Hydroxymethylbilane + 4 Ammonia (R00084, EC 2.5.1.61). Catalysed by hydroxymethylbilane synthase: DOE78_18050.
  Hydroxymethylbilane <=> Uroporphyrinogen III. Hydroxymethylbilane <=> Uroporphyrinogen III + H2O (R03165, EC 4.2.1.75). Catalysed by uroporphyrinogen-III synthase: DOE78_05455, DOE78_18045; uroporphyrinogen III methyltransferase / synthase: cobA (DOE78_13295).
  Uroporphyrinogen III <=> Precorrin 2. 2 S-Adenosyl-L-methionine + Uroporphyrinogen III <=> 2 S-Adenosyl-L-homocysteine + Precorrin 2 (R03194, EC 2.1.1.107). Catalysed by uroporphyrin-III C-methyltransferase: cobA (DOE78_21305); uroporphyrinogen III methyltransferase / synthase: cobA.
  Isocitrate <=> Glyoxylate. Isocitrate <=> Succinate + Glyoxylate (R00479, EC 4.1.3.1). Catalysed by isocitrate/methylisocitrate lyase: DOE78_01950.
  3-Phospho-D-glycerate <=> 3-Phosphonooxypyruvate. 3-Phospho-D-glycerate + NAD+ <=> 3-Phosphonooxypyruvate + NADH + H+ (R01513, EC 1.1.1.95). Catalysed by D-3-phosphoglycerate dehydrogenase / 2-oxoglutarate reductase: DOE78_16285, DOE78_24525.
  Glycerone phosphate <=> Methylglyoxal. Glycerone phosphate <=> Methylglyoxal + Orthophosphate (R01016, EC 4.2.3.3). Catalysed by methylglyoxal synthase: mgsA (DOE78_15975).
  D-Ribose 5-phosphate <=> 5-Phospho-alpha-D-ribose 1-diphosphate. ATP + D-Ribose 5-phosphate <=> AMP + 5-Phospho-alpha-D-ribose 1-diphosphate (R01049, EC 2.7.6.1). Catalysed by ribose-phosphate pyrophosphokinase: DOE78_00310, DOE78_03790.
  D-Lysine <=> 6-Amino-2-oxohexanoate. D-Lysine + 2-Oxo acid <=> 6-Amino-2-oxohexanoate + D-Amino acid (R02851, EC 2.6.1.21). Catalysed by D-alanine transaminase: dat (DOE78_19340).
  L-Serine <=> O-Acetyl-L-serine. L-Serine + Acetyl-CoA <=> O-Acetyl-L-serine + CoA (R00586, EC 2.3.1.30). Catalysed by serine O-acetyltransferase: cysE (DOE78_00595).
  Hydrogen sulfide + O-Acetyl-L-serine <=> Acetate + L-Cysteine. O-Acetyl-L-serine + Hydrogen sulfide <=> L-Cysteine + Acetate (R00897, EC 2.5.1.47). Catalysed by cysteine synthase: cysK (DOE78_00425), cysK (DOE78_19335).
  L-Serine <=> 5,10-Methylenetetrahydromethanopterin. L-Serine + 5,6,7,8-Tetrahydromethanopterin <=> 5,10-Methylenetetrahydromethanopterin + Glycine + H2O (R09099, EC 2.1.2.1). Catalysed by glycine hydroxymethyltransferase: DOE78_23740.
  2-Phospho-D-glycerate <=> 3-Phospho-D-glycerate (R01518, EC 5.4.2.11, 5.4.2.12). Catalysed by 2,3-bisphosphoglycerate-dependent phosphoglycerate mutase: DOE78_09505, DOE78_12435; 2,3-bisphosphoglycerate-independent phosphoglycerate mutase: DOE78_22075.
  alpha-D-Glucose 6-phosphate <=> beta-D-Fructose 6-phosphate (R02740, EC 5.3.1.9). Catalysed by glucose-6-phosphate isomerase: DOE78_20745.
  4-Hydroxybenzoate <=> 3,4-Dihydroxybenzoate. 4-Hydroxybenzoate + Oxygen + NADPH + H+ <=> 3,4-Dihydroxybenzoate + NADP+ + H2O (R01298, EC 1.14.13.2). Catalysed by p-hydroxybenzoate 3-monooxygenase: pobA (DOE78_09250).
  4-Hydroxybenzoate <=> 4-Hydroxybenzoyl-CoA. 4-Hydroxybenzoyl-CoA + H2O <=> 4-Hydroxybenzoate + CoA (R01301, EC 3.1.2.23). Catalysed by 4-hydroxybenzoyl-CoA thioesterase: DOE78_09045.
  2,3-Dihydroxytoluene <=> 2-Hydroxy-6-keto-2,4-heptadienoate. 2,3-Dihydroxytoluene + Oxygen <=> 2-Hydroxy-6-keto-2,4-heptadienoate (R04089, EC 1.13.11.2). Catalysed by catechol 2,3-dioxygenase: DOE78_22355.
  Formaldehyde <=> Formate. Formaldehyde + NAD+ + H2O <=> Formate + NADH + H+ (R00604, EC 1.2.1.46). Catalysed by glutathione-independent formaldehyde dehydrogenase: fdhA (DOE78_11715).
  S-(Hydroxymethyl)glutathione <=> S-Formylglutathione. S-(Hydroxymethyl)glutathione + NAD+ <=> S-Formylglutathione + NADH + H+ (R06983, EC 1.1.1.284). Catalysed by S-(hydroxymethyl)glutathione dehydrogenase / alcohol dehydrogenase: DOE78_06870, DOE78_21720.
  D-Gluconic acid <=> 6-Phospho-D-gluconate. ATP + D-Gluconic acid <=> ADP + 6-Phospho-D-gluconate (R01737, EC 2.7.1.12). Catalysed by gluconokinase: gntK (DOE78_03840).
  2-Dehydro-3-deoxy-D-gluconate <=> (4S)-4,6-Dihydroxy-2,5-dioxohexanoate. 2-Dehydro-3-deoxy-D-gluconate + NAD+ <=> (4S)-4,6-Dihydroxy-2,5-dioxohexanoate + NADH + H+ (R01542, EC 1.1.1.127). Catalysed by 2-dehydro-3-deoxy-D-gluconate 5-dehydrogenase: DOE78_04675, DOE78_11655.
  L-Aspartate 4-semialdehyde <=> (2S,4S)-4-Hydroxy-2,3,4,5-tetrahydrodipicolinate. L-Aspartate 4-semialdehyde + Pyruvate <=> (2S,4S)-4-Hydroxy-2,3,4,5-tetrahydrodipicolinate + H2O (R10147, EC 4.3.3.7). Catalysed by 4-hydroxy-tetrahydrodipicolinate synthase: dapA (DOE78_02090), DOE78_08460.
  3-Hydroxypimeloyl-CoA <=> 3-Oxopimeloyl-CoA. 3-Hydroxypimeloyl-CoA + NAD+ <=> 3-Oxopimeloyl-CoA + NADH + H+ (R05305, EC 1.1.1.35). Catalysed by 3-hydroxyacyl-CoA dehydrogenase: DOE78_21210.
  3-Oxopimeloyl-CoA <=> Glutaryl-CoA. 3-Oxopimeloyl-CoA + CoA <=> Glutaryl-CoA + Acetyl-CoA (R05586, EC 2.3.1.16). Catalysed by acetyl-CoA acyltransferase: DOE78_21205.
  Xanthine <=> Urate. Xanthine + NAD+ + H2O <=> Urate + NADH + H+ (R02103, EC 1.17.1.4). Catalysed by xanthine dehydrogenase molybdenum-binding subunit: pucD (DOE78_20280); xanthine dehydrogenase FAD-binding subunit: DOE78_20285; xanthine dehydrogenase iron-sulfur-binding subunit: DOE78_20275.
  5-Hydroxyisourate <=> 5-Hydroxy-2-oxo-4-ureido-2,5-dihydro-1H-imidazole-5-carboxylate. 5-Hydroxyisourate + H2O <=> 5-Hydroxy-2-oxo-4-ureido-2,5-dihydro-1H-imidazole-5-carboxylate (R06601, EC 3.5.2.17). Catalysed by 5-hydroxyisourate hydrolase: uraH (DOE78_15655).
  (S)-Allantoin <=> Allantoate. (S)-Allantoin + H2O <=> Allantoate (R02425, EC 3.5.2.5). Catalysed by allantoinase: DOE78_15625.
  Urea <=> HCO3- + Ammonia. Urea + 2 H2O <=> HCO3- + 2 Ammonia (R13420, EC 3.5.1.5). Catalysed by urease subunit alpha: ureC (DOE78_02920); urease subunit beta: DOE78_02915; urease subunit gamma: DOE78_02910.
  Ammonia <=> L-Glutamine. ATP + L-Glutamate + Ammonia <=> ADP + Orthophosphate + L-Glutamine (R00253, EC 6.3.1.2). Catalysed by glutamine synthetase: glnA (DOE78_08660), glnA (DOE78_11065).
  Allantoate <=> (S)-Ureidoglycine. Allantoate + H2O <=> (S)-Ureidoglycine + Ammonia + CO2 (R02423, EC 3.5.3.9). Catalysed by allantoate deiminase: DOE78_15635.
  Urate <=> 5-Hydroxyisourate. Urate + NADH + H+ + Oxygen <=> 5-Hydroxyisourate + NAD+ + H2O (R09514, EC 1.14.13.113). Catalysed by FAD-dependent urate hydroxylase: DOE78_15650.
  Acrylic acid <=> Acrylamide. Acrylic acid + Ammonia <=> Acrylamide + H2O (R05551, EC 3.5.1.4). Catalysed by amidase: DOE78_03180, DOE78_15695.
  3'-Phosphoadenylyl sulfate <=> Adenylyl sulfate. 3'-Phosphoadenylyl sulfate + H2O <=> Adenylyl sulfate + Orthophosphate (R00508, EC 3.1.3.7). Catalysed by bifunctional oligoribonuclease and PAP phosphatase NrnA: DOE78_18520.
  Sulfite <=> Sulfate. Sulfite + Oxygen + H2O <=> Sulfate + Hydrogen peroxide (R00533, EC 1.8.3.1). Catalysed by sulfite oxidase: DOE78_04880.
  O-Succinyl-L-homoserine + Hydrogen sulfide <=> L-Homocysteine + Succinate (R01288, EC 2.5.1.48). Catalysed by cystathionine gamma-synthase: DOE78_03110, DOE78_14610.
  Thiosulfate <=> Sulfite. Thiosulfate + Cyanide ion <=> Sulfite + Thiocyanate (R01931, EC 2.8.1.1). Catalysed by thiosulfate/3-mercaptopyruvate sulfurtransferase: DOE78_21695.
  Parapyruvate <=> Pyruvate. Parapyruvate <=> 2 Pyruvate (R00008, EC 4.1.3.17). Catalysed by 4-hydroxy-4-methyl-2-oxoglutarate aldolase: DOE78_02035.
  D-Glucose 1-phosphate <=> UDP-glucose. UTP + D-Glucose 1-phosphate <=> Diphosphate + UDP-glucose (R00289, EC 2.7.7.9). Catalysed by UTP--glucose-1-phosphate uridylyltransferase: galU (DOE78_20525), galU (DOE78_23290), galU (DOE78_24180).
  UDP-glucose <=> UDP-glucuronate. UDP-glucose + H2O + 2 NAD+ <=> UDP-glucuronate + 2 NADH + 2 H+ (R00286, EC 1.1.1.22). Catalysed by UDPglucose 6-dehydrogenase: DOE78_23215, DOE78_24110, DOE78_24175.
  4-Carboxy-4-hydroxy-2-oxoadipate <=> Pyruvate + Oxaloacetate. 4-Carboxy-4-hydroxy-2-oxoadipate <=> Oxaloacetate + Pyruvate (R00350, EC 4.1.3.17). Catalysed by 4-hydroxy-4-methyl-2-oxoglutarate aldolase: DOE78_02035.
  Ethanol <=> Acetaldehyde. Ethanol + NADP+ <=> Acetaldehyde + NADPH + H+ (R00746, EC 1.1.1.2). Catalysed by alcohol dehydrogenase (NADP+): DOE78_02735.
  Ethanol <=> Acetaldehyde. Ethanol + NAD+ <=> Acetaldehyde + NADH + H+ (R00754, EC 1.1.1.1). Catalysed by S-(hydroxymethyl)glutathione dehydrogenase / alcohol dehydrogenase: DOE78_06870, DOE78_21720; acetaldehyde dehydrogenase / alcohol dehydrogenase: DOE78_01175.
  D-Fructose 1-phosphate <=> Glycerone phosphate. D-Fructose 1-phosphate <=> Glycerone phosphate + D-Glyceraldehyde (R02568, EC 4.1.2.13). Catalysed by fructose-bisphosphate aldolase, class II: DOE78_12765, DOE78_23825.
  alpha-D-Glucose <=> beta-D-Glucose (R01602, EC 5.1.3.3). Catalysed by aldose 1-epimerase: DOE78_04020, DOE78_04380, DOE78_20105.
  beta-D-Glucose <=> beta-D-Glucose 6-phosphate. ATP + beta-D-Glucose <=> ADP + beta-D-Glucose 6-phosphate (R01600, EC 2.7.1.2). Catalysed by glucokinase: DOE78_17125.
  alpha-D-Glucose <=> alpha-D-Glucose 6-phosphate. ATP + alpha-D-Glucose <=> ADP + alpha-D-Glucose 6-phosphate (R01786, EC 2.7.1.2). Catalysed by glucokinase: DOE78_17125.
  D-Glucose 1-phosphate <=> alpha-D-Glucose 6-phosphate (R00959, EC 5.4.2.2). Catalysed by phosphoglucomutase: DOE78_05540, DOE78_23105.
  Butanal <=> Butanoyl-CoA. Butanal + CoA + NAD+ <=> Butanoyl-CoA + NADH + H+ (R01172, EC 1.2.1.10, 1.2.1.87). Catalysed by acetaldehyde dehydrogenase / alcohol dehydrogenase: DOE78_01175; acetaldehyde/propanal dehydrogenase: DOE78_09225.
  Butanoyl-CoA <=> Crotonoyl-CoA. Butanoyl-CoA + FAD <=> FADH2 + Crotonoyl-CoA (R01175, EC 1.3.8.1). Catalysed by butyryl-CoA dehydrogenase: DOE78_23860.
  2,4,6/3,5-Pentahydroxycyclohexanone <=> 3D-3,5/4-Trihydroxycyclohexane-1,2-dione. 2,4,6/3,5-Pentahydroxycyclohexanone <=> 3D-3,5/4-Trihydroxycyclohexane-1,2-dione + H2O (R02782, EC 4.2.1.44). Catalysed by inosose dehydratase: DOE78_19805.
  Benzoyl phosphate <=> Benzoate. Benzoyl phosphate + H2O <=> Benzoate + Orthophosphate (R01421, EC 3.6.1.7). Catalysed by acylphosphatase: DOE78_03355.
  L-Homoserine <=> O-Phospho-L-homoserine. ATP + L-Homoserine <=> ADP + O-Phospho-L-homoserine (R01771, EC 2.7.1.39). Catalysed by homoserine kinase: DOE78_21015; homoserine kinase type II: DOE78_11970.
  O-Phospho-L-homoserine <=> L-Threonine. O-Phospho-L-homoserine + H2O <=> L-Threonine + Orthophosphate (R01466, EC 4.2.3.1). Catalysed by threonine synthase: DOE78_21020.
  L-Threonine <=> Glycine. L-Threonine <=> Glycine + Acetaldehyde (R00751, EC 4.1.2.48). Catalysed by threonine aldolase: DOE78_14440.
  L-Homoserine <=> L-Aspartate 4-semialdehyde. L-Homoserine + NAD+ <=> L-Aspartate 4-semialdehyde + NADH + H+ (R01773, EC 1.1.1.3). Catalysed by homoserine dehydrogenase: DOE78_06860, DOE78_21025.
  L-Homoserine <=> L-Aspartate 4-semialdehyde. L-Homoserine + NADP+ <=> L-Aspartate 4-semialdehyde + NADPH + H+ (R01775, EC 1.1.1.3). Catalysed by homoserine dehydrogenase: DOE78_06860, DOE78_21025.
  L-Homoserine <=> O-Succinyl-L-homoserine. Succinyl-CoA + L-Homoserine <=> CoA + O-Succinyl-L-homoserine (R01777, EC 2.3.1.46). Catalysed by homoserine O-succinyltransferase/O-acetyltransferase: DOE78_15610.
  3-Hydroxy-9,10-secoandrosta-1,3,5(10)-triene-9,17-dione <=> 3,4-Dihydroxy-9,10-secoandrosta-1,3,5(10)-triene-9,17-dione. 3-Hydroxy-9,10-secoandrosta-1,3,5(10)-triene-9,17-dione + Reduced FMN + Oxygen <=> 3,4-Dihydroxy-9,10-secoandrosta-1,3,5(10)-triene-9,17-dione + FMN + H2O (R09819, EC 1.14.14.12). Catalysed by 3-hydroxy-9,10-secoandrosta-1,3,5(10)-triene-9,17-dione monooxygenase: DOE78_09165.
  L-Rhamnose <=> L-Rhamnulose (R02437, EC 5.3.1.14). Catalysed by L-rhamnose isomerase: rhaA (DOE78_02645).
  L-Rhamnulose <=> L-Rhamnulose 1-phosphate. ATP + L-Rhamnulose <=> ADP + L-Rhamnulose 1-phosphate (R03014, EC 2.7.1.5). Catalysed by rhamnulokinase: rhaB (DOE78_02640).
  L-Rhamnulose 1-phosphate <=> (S)-Lactaldehyde + Glycerone phosphate. L-Rhamnulose 1-phosphate <=> Glycerone phosphate + (S)-Lactaldehyde (R02263, EC 4.1.2.19). Catalysed by rhamnulose-1-phosphate aldolase: rhaD (DOE78_14215).
  (S)-Lactate <=> Pyruvate. (S)-Lactate + NAD+ <=> Pyruvate + NADH + H+ (R00703, EC 1.1.1.27). Catalysed by L-lactate dehydrogenase: DOE78_17150.
  4-Hydroxyphenylacetate <=> 3,4-Dihydroxyphenylacetate. 4-Hydroxyphenylacetate + Oxygen + NADH + H+ <=> 3,4-Dihydroxyphenylacetate + NAD+ + H2O (R02698, EC 1.14.14.9). Catalysed by 4-hydroxyphenylacetate 3-monooxygenase: hpaB (DOE78_09930).
  N-Succinyl-LL-2,6-diaminoheptanedioate <=> LL-2,6-Diaminoheptanedioate. N-Succinyl-LL-2,6-diaminoheptanedioate + H2O <=> Succinate + LL-2,6-Diaminoheptanedioate (R02734, EC 3.5.1.18). Catalysed by succinyl-diaminopimelate desuccinylase: DOE78_19345.
  LL-2,6-Diaminoheptanedioate <=> meso-2,6-Diaminoheptanedioate (R02735, EC 5.1.1.7). Catalysed by diaminopimelate epimerase: DOE78_15210.
  meso-2,6-Diaminoheptanedioate <=> L-Lysine. meso-2,6-Diaminoheptanedioate <=> L-Lysine + CO2 (R00451, EC 4.1.1.20). Catalysed by diaminopimelate decarboxylase: lysA (DOE78_16390).
  D-Fructose <=> D-Fructose 1-phosphate. Protein N(pi)-phospho-L-histidine + D-Fructose <=> Protein histidine + D-Fructose 1-phosphate (R03232, EC 2.7.1.202). Catalysed by fructose PTS system EIIBC or EIIC component: DOE78_15090.
  D-Allose 6-phosphate <=> D-Allulose 6-phosphate (R09030, EC 5.3.1.6). Catalysed by ribose 5-phosphate isomerase B: rpiB.
  3-Hydroxy-3-(4-methylpent-3-en-1-yl)glutaryl-CoA <=> 7-Methyl-3-oxo-6-octenoyl-CoA. 3-Hydroxy-3-(4-methylpent-3-en-1-yl)glutaryl-CoA <=> 7-Methyl-3-oxo-6-octenoyl-CoA + Acetate (R08090, EC 4.1.3.4). Catalysed by hydroxymethylglutaryl-CoA lyase: DOE78_14175, DOE78_16510.
  7-Methyl-3-oxo-6-octenoyl-CoA <=> 5-Methylhex-4-enoyl-CoA + Acetyl-CoA. 7-Methyl-3-oxo-6-octenoyl-CoA + CoA <=> 5-Methylhex-4-enoyl-CoA + Acetyl-CoA (R08091, EC 2.3.1.16). Catalysed by acetyl-CoA acyltransferase: DOE78_21205.
  5-Methyl-3-oxo-4-hexenoyl-CoA <=> 3-Methylcrotonyl-CoA. 5-Methyl-3-oxo-4-hexenoyl-CoA + CoA <=> 3-Methylcrotonyl-CoA + Acetyl-CoA (R08095, EC 2.3.1.16). Catalysed by acetyl-CoA acyltransferase: DOE78_21205.
  O-Phospho-L-serine <=> 3-Phosphonooxypyruvate. O-Phospho-L-serine + 2-Oxoglutarate <=> 3-Phosphonooxypyruvate + L-Glutamate (R04173, EC 2.6.1.52). Catalysed by phosphoserine aminotransferase: DOE78_05920.
  2,3,4,5-Tetrahydrodipicolinate <=> (2S,4S)-4-Hydroxy-2,3,4,5-tetrahydrodipicolinate. 2,3,4,5-Tetrahydrodipicolinate + NAD+ + H2O <=> (2S,4S)-4-Hydroxy-2,3,4,5-tetrahydrodipicolinate + NADH + H+ (R04198, EC 1.17.1.8). Catalysed by 4-hydroxy-tetrahydrodipicolinate reductase: DOE78_15980.
  2,3,4,5-Tetrahydrodipicolinate <=> (2S,4S)-4-Hydroxy-2,3,4,5-tetrahydrodipicolinate. 2,3,4,5-Tetrahydrodipicolinate + NADP+ + H2O <=> (2S,4S)-4-Hydroxy-2,3,4,5-tetrahydrodipicolinate + NADPH + H+ (R04199, EC 1.17.1.8). Catalysed by 4-hydroxy-tetrahydrodipicolinate reductase: DOE78_15980.
  N-Succinyl-LL-2,6-diaminoheptanedioate <=> N-Succinyl-2-L-amino-6-oxoheptanedioate. N-Succinyl-LL-2,6-diaminoheptanedioate + 2-Oxoglutarate <=> N-Succinyl-2-L-amino-6-oxoheptanedioate + L-Glutamate (R04475, EC 2.6.1.17). Catalysed by acetylornithine/N-succinyldiaminopimelate aminotransferase: DOE78_06480.
  3-Sulfocatechol <=> 2-Hydroxymuconate. 3-Sulfocatechol + Oxygen + H2O <=> 2-Hydroxymuconate + Sulfite (R07795, EC 1.13.11.2). Catalysed by catechol 2,3-dioxygenase: DOE78_22355.
  Chloroacetaldehyde <=> Chloroacetic acid. Chloroacetaldehyde + NAD+ + H2O <=> Chloroacetic acid + NADH + H+ (R05286, EC 1.2.1.3). Catalysed by aldehyde dehydrogenase (NAD+): DOE78_08980, DOE78_10560, DOE78_11680, DOE78_14500.
  trans-3-Chloro-2-propene-1-ol <=> trans-3-Chloroallyl aldehyde. trans-3-Chloro-2-propene-1-ol + NAD+ <=> trans-3-Chloroallyl aldehyde + NADH + H+ (R05233, EC 1.1.1.1). Catalysed by S-(hydroxymethyl)glutathione dehydrogenase / alcohol dehydrogenase: DOE78_06870, DOE78_21720; acetaldehyde dehydrogenase / alcohol dehydrogenase: DOE78_01175.
  trans-3-Chloroallyl aldehyde <=> trans-3-Chloroacrylic acid. trans-3-Chloroallyl aldehyde + H2O <=> trans-3-Chloroacrylic acid + 2 H+ (R05237, EC 1.2.1.3). Catalysed by aldehyde dehydrogenase (NAD+): DOE78_08980, DOE78_10560, DOE78_11680, DOE78_14500.
  cis-3-Chloro-2-propene-1-ol <=> cis-3-Chloroallyl aldehyde. cis-3-Chloro-2-propene-1-ol + NAD+ <=> cis-3-Chloroallyl aldehyde + NADH + H+ (R05234, EC 1.1.1.1). Catalysed by S-(hydroxymethyl)glutathione dehydrogenase / alcohol dehydrogenase: DOE78_06870, DOE78_21720; acetaldehyde dehydrogenase / alcohol dehydrogenase: DOE78_01175.
  cis-3-Chloroallyl aldehyde <=> cis-3-Chloroacrylic acid. cis-3-Chloroallyl aldehyde + H2O <=> cis-3-Chloroacrylic acid + 2 H+ (R05238, EC 1.2.1.3). Catalysed by aldehyde dehydrogenase (NAD+): DOE78_08980, DOE78_10560, DOE78_11680, DOE78_14500.
  3-Vinylcatechol <=> 2-Hydroxy-6-oxoocta-2,4,7-trienoate. 3-Vinylcatechol + Oxygen <=> 2-Hydroxy-6-oxoocta-2,4,7-trienoate (R05404, EC 1.13.11.2). Catalysed by catechol 2,3-dioxygenase: DOE78_22355.
  Benzoylacetyl-CoA <=> Benzoyl-CoA. Benzoylacetyl-CoA + CoA <=> Benzoyl-CoA + Acetyl-CoA (R05506, EC 2.3.1.16). Catalysed by acetyl-CoA acyltransferase: DOE78_21205.
  4-Chlorocatechol <=> 5-Chloro-2-hydroxymuconic semialdehyde. 4-Chlorocatechol + Oxygen <=> 5-Chloro-2-hydroxymuconic semialdehyde (R05406, EC 1.13.11.2). Catalysed by catechol 2,3-dioxygenase: DOE78_22355.
  Urea-1-carboxylate <=> CO2. Urea-1-carboxylate + H2O <=> 2 CO2 + 2 Ammonia (R00005, EC 3.5.1.54). Catalysed by allophanate hydrolase: atzF (DOE78_20235).
  1-Hydroxymethylnaphthalene <=> 1-Naphthaldehyde. 1-Hydroxymethylnaphthalene + NAD+ <=> 1-Naphthaldehyde + NADH + H+ (R06917, EC 1.1.1.1). Catalysed by S-(hydroxymethyl)glutathione dehydrogenase / alcohol dehydrogenase: DOE78_06870, DOE78_21720; acetaldehyde dehydrogenase / alcohol dehydrogenase: DOE78_01175.
  (2-Naphthyl)methanol <=> 2-Naphthaldehyde. (2-Naphthyl)methanol + NAD+ <=> 2-Naphthaldehyde + NADH + H+ (R06927, EC 1.1.1.1). Catalysed by S-(hydroxymethyl)glutathione dehydrogenase / alcohol dehydrogenase: DOE78_06870, DOE78_21720; acetaldehyde dehydrogenase / alcohol dehydrogenase: DOE78_01175.
  2-Phenylacetamide <=> Phenylacetic acid. 2-Phenylacetamide + H2O <=> Phenylacetic acid + Ammonia (R02540, EC 3.5.1.4). Catalysed by amidase: DOE78_03180, DOE78_15695.
  3-Hydroxy-5-oxohexanoate <=> 3-Hydroxy-5-oxohexanoyl-CoA. 3-Hydroxy-5-oxohexanoate + Acetyl-CoA <=> 3-Hydroxy-5-oxohexanoyl-CoA + Acetate (R07832, EC 2.8.3.8). Catalysed by acetate CoA/acetoacetate CoA-transferase alpha subunit: DOE78_15440; acetate CoA/acetoacetate CoA-transferase beta subunit: DOE78_15435.
  Benzamide <=> Benzoate. Benzamide + H2O <=> Benzoate + Ammonia (R05590, EC 3.5.1.4). Catalysed by amidase: DOE78_03180, DOE78_15695.
  2,4-Diamino-6-nitrotoluene <=> 2,4-Diamino-6-hydroxylaminotoluene (R08034, EC 1.12.99.6, 1.2.7.1). Catalysed by pyruvate ferredoxin oxidoreductase alpha subunit: DOE78_06990; pyruvate ferredoxin oxidoreductase gamma subunit: DOE78_06985; hydrogenase large subunit: DOE78_16610; hydrogenase small subunit: DOE78_16615.
  scyllo-Inositol <=> 2,4,6/3,5-Pentahydroxycyclohexanone. scyllo-Inositol + NADP+ <=> 2,4,6/3,5-Pentahydroxycyclohexanone + NADPH + H+ (R09954, EC 1.1.1.-). Catalysed by scyllo-inositol 2-dehydrogenase (NADP+): DOE78_03270.
  2-Furoate <=> 2-Furoyl-CoA. ATP + 2-Furoate + CoA <=> AMP + Diphosphate + 2-Furoyl-CoA (R02986, EC 6.2.1.31). Catalysed by 2-furoate---CoA ligase: DOE78_11810.
  2-Furoyl-CoA <=> S-(5-Hydroxy-2-furoyl)-CoA. 2-Furoyl-CoA + Acceptor + H2O <=> S-(5-Hydroxy-2-furoyl)-CoA + Reduced acceptor (R02987, EC 1.3.99.8). Catalysed by 2-furoyl-CoA dehydrogenase large subunit: DOE78_11790; 2-furoyl-CoA dehydrogenase FAD binding subunit: DOE78_11800.
  2-Oxoglutaryl-CoA <=> 2-Oxoglutarate. 2-Oxoglutaryl-CoA + H2O <=> 2-Oxoglutarate + CoA (R10210). Catalysed by 2-oxoglutaroyl-CoA hydrolase: DOE78_11815.
  Oxamate <=> Ammonia + Oxalate. Oxamate + H2O <=> Oxalate + Ammonia (R11617, EC 3.5.1.126). Catalysed by oxamate amidohydrolase: ggt (DOE78_15690).
  3,24-Dioxocholest-4-en-26-oyl-CoA <=> 3-Oxochol-4-en-24-oyl-CoA. 3,24-Dioxocholest-4-en-26-oyl-CoA + CoA <=> 3-Oxochol-4-en-24-oyl-CoA + Propanoyl-CoA (R13467, EC 2.3.1.16). Catalysed by acetyl-CoA acyltransferase: DOE78_21205.
  3,22-Dioxochol-4-en-24-oyl-CoA <=> 3-Oxopregnene-20-carboxyl-CoA. 3,22-Dioxochol-4-en-24-oyl-CoA + CoA <=> 3-Oxopregnene-20-carboxyl-CoA + Acetyl-CoA (R13471, EC 2.3.1.16). Catalysed by acetyl-CoA acyltransferase: DOE78_21205.
  3-[(3aS,4S,5R,7aS)-5-Hydroxy-7a-methyl-1-oxooctahydro-1H-inden-4-yl]-3-oxopropanoyl-CoA <=> (3aS,4S,5R,7aS)-5-Hydroxy-7a-methyl-1-oxooctahydro-1H-indene-4-carboxyl-CoA + Acetyl-CoA. 3-[(3aS,4S,5R,7aS)-5-Hydroxy-7a-methyl-1-oxooctahydro-1H-inden-4-yl]-3-oxopropanoyl-CoA + CoA <=> (3aS,4S,5R,7aS)-5-Hydroxy-7a-methyl-1-oxooctahydro-1H-indene-4-carboxyl-CoA + Acetyl-CoA (R13479, EC 2.3.1.16). Catalysed by acetyl-CoA acyltransferase: DOE78_21205.
  9-Carboxy-6-methyl-3,7-dioxononanoyl-CoA <=> 7-Carboxy-4-methyl-5-oxoheptanoyl-CoA. 9-Carboxy-6-methyl-3,7-dioxononanoyl-CoA + CoA <=> 7-Carboxy-4-methyl-5-oxoheptanoyl-CoA + Acetyl-CoA (R13483, EC 2.3.1.16). Catalysed by acetyl-CoA acyltransferase: DOE78_21205.
  Guanidine <=> Carboxyguanidine. ATP + Guanidine + HCO3- <=> ADP + Orthophosphate + Carboxyguanidine (R13626, EC 6.3.4.26). Catalysed by urea/guanidine carboxylase: uca (DOE78_20240).
  Carboxyguanidine <=> Urea-1-carboxylate. Carboxyguanidine + H2O <=> Urea-1-carboxylate + Ammonia (R13628, EC 3.5.1.140). Catalysed by carboxyguanidine deiminase: DOE78_04850, DOE78_20250; carboxyguanidine deiminase: DOE78_04855, DOE78_20245.

Other genes on the map
  DOE78_04670: 5-dehydro-4-deoxy-D-glucuronate isomerase [K01815; EC 5.3.1.17]

This pathway is Microbial metabolism in diverse environments - Bacillus sp. Y1.
KEGG pathway bacq01120

Modules complete in this genome
  Formaldehyde assimilation, ribulose monophosphate pathway (M00345)
  Pentose phosphate pathway (Pentose phosphate cycle) (M00004)
  Pentose phosphate pathway, oxidative phase, glucose-6P => ribulose-5P (M00006)
  Pentose phosphate pathway, non-oxidative phase, fructose-6P => ribose-5P (M00007)
  Assimilatory sulfate reduction, sulfate => H2S (M00176)
  Assimilatory nitrate reduction, nitrate => ammonia (M00531)
  Catechol meta-cleavage, catechol => acetyl-CoA / 4-methylcatechol => propanoyl-CoA (M00569)
  Phosphate acetyltransferase-acetate kinase pathway, acetyl-CoA => acetate (M00579)
